AGORA2 Escherichia coli MP021017 2: Transport, periplasmatic (part 3 of 6)
Organism: Escherichia coli MP021017 2
1152 reactions.

376. cytosine diffusion extracellular to periplasm (CSNtex)
   cytosine [extracellular space] ⇌ cytosine [periplasm]

377. cytosine transport in via proton symport, periplasmatic (CSNt2pp)
   cytosine [periplasm] + H+ [periplasm] → cytosine [cytosol] + H+ [cytosol]

378. crotonobetaine diffusion extracellular to periplasm (CTBTtex)
   crotonobetaine [extracellular space] ⇌ crotonobetaine [periplasm]

379. Crotonobetaine transport, periplasmatic (CTBTtpp)
   crotonobetaine [cytosol] → crotonobetaine [periplasm]

380. Cu2+ diffusion extracellular to periplasm (CU2tex)
   Cu2+ [extracellular space] ⇌ Cu2+ [periplasm]

381. Copper transport via ABC system, periplasmatic (Cuabcpp)
   ATP [cytosol] + Cu2+ [periplasm] + H2O [cytosol] → ADP [cytosol] + Cu2+ [cytosol] + H+ [cytosol] + phosphate [cytosol]

382. Copper export via ATPase, periplasmatic (Cut1pp)
   ATP [cytosol] + Cu2+ [cytosol] + H2O [cytosol] → ADP [cytosol] + Cu2+ [periplasm] + H+ [cytosol] + phosphate [cytosol]

383. cerivastatin-M1-glucuronide diffusion extracellular to periplasm (CVM1GLUCtex)
   cerivastatin-M1-glucuronide [extracellular space] ⇌ cerivastatin-M1-glucuronide [periplasm]

384. Glucuronate transport in via proton symport cerivastatin-M1-glucuronide, periplasmatic (CVM1GLUCt2pp)
   cerivastatin-M1-glucuronide [periplasm] + H+ [periplasm] → cerivastatin-M1-glucuronide [cytosol] + H+ [cytosol]

385. cerivastatin-M23-glucuronide diffusion extracellular to periplasm (CVM23GLUCtex)
   cerivastatin-M23-glucuronide [extracellular space] ⇌ cerivastatin-M23-glucuronide [periplasm]

386. Glucuronate transport in via proton symport cerivastatin-M23-glucuronide, periplasmatic (CVM23GLUCt2pp)
   cerivastatin-M23-glucuronide [periplasm] + H+ [periplasm] → cerivastatin-M23-glucuronide [cytosol] + H+ [cytosol]

387. Cytidine diffusion extracellular to periplasm (CYTDtex)
   Cytidine [extracellular space] ⇌ Cytidine [periplasm]

388. cytidine transport in via proton symport, periplasmatic (CYTDt2pp)
   Cytidine [periplasm] + H+ [periplasm] → Cytidine [cytosol] + H+ [cytosol]

389. Cytidine Transport in via Sodium Symport, periplasmatic (CYTDt4pp)
   Cytidine [periplasm] + Sodium [periplasm] → Cytidine [cytosol] + Sodium [cytosol]

390. Clonazepam diffusion extracellular to periplasm (CZPtex)
   Clonazepam [extracellular space] ⇌ Clonazepam [periplasm]

391. Deaminated Amiodarone Glucuronide (M14) diffusion extracellular to periplasm (DAA_GLCtex)
   Deaminated Amiodarone Glucuronide (M14) [extracellular space] ⇌ Deaminated Amiodarone Glucuronide (M14) [periplasm]

392. Glucuronate transport in via proton symport Deaminated Amiodarone Glucuronide (M14), periplasmatic (DAA_GLCt2pp)
   Deaminated Amiodarone Glucuronide (M14) [periplasm] + H+ [periplasm] → Deaminated Amiodarone Glucuronide (M14) [cytosol] + H+ [cytosol]

393. beta-glucuronidase reaction product export Deaminated Amiodarone (M5), periplasmatic (DAAtepp)
   Deaminated Amiodarone (M5) [cytosol] → Deaminated Amiodarone (M5) [periplasm]

394. Deaminated Amiodarone (M5) diffusion extracellular to periplasm (DAAtex)
   Deaminated Amiodarone (M5) [extracellular space] ⇌ Deaminated Amiodarone (M5) [periplasm]

395. 2-deoxyadenosine diffusion extracellular to periplasm (DAD_2tex)
   2-deoxyadenosine [extracellular space] ⇌ 2-deoxyadenosine [periplasm]

396. deoxyadenosine transport in via proton symport reversible, periplasmatic (DADNt2rpp)
   2-deoxyadenosine [periplasm] + H+ [periplasm] ⇌ 2-deoxyadenosine [cytosol] + H+ [cytosol]

397. Diclofenac Acyl Glucuronide diffusion extracellular to periplasm (DCF_GLCtex)
   Diclofenac Acyl Glucuronide [extracellular space] ⇌ Diclofenac Acyl Glucuronide [periplasm]

398. Glucuronate transport in via proton symport Diclofenac Acyl Glucuronide, periplasmatic (DCF_GLCt2pp)
   Diclofenac Acyl Glucuronide [periplasm] + H+ [periplasm] → Diclofenac Acyl Glucuronide [cytosol] + H+ [cytosol]

399. beta-glucuronidase reaction product export Diclofenac, periplasmatic (DCFtepp)
   Diclofenac [cytosol] → Diclofenac [periplasm]

400. Diclofenac diffusion extracellular to periplasm (DCFtex)
   Diclofenac [extracellular space] ⇌ Diclofenac [periplasm]

401. deoxycholic acid diffusion extracellular to periplasm (DCHACtex)
   deoxycholic acid [extracellular space] ⇌ deoxycholic acid [periplasm]

402. Deoxycytidine diffusion extracellular to periplasm (DCYTtex)
   Deoxycytidine [extracellular space] ⇌ Deoxycytidine [periplasm]

403. deoxycytidine transport in via proton symport reversible, periplasmatic (DCYTt2rpp)
   Deoxycytidine [periplasm] + H+ [periplasm] ⇌ Deoxycytidine [cytosol] + H+ [cytosol]

404. Di-N-Desethylamiodarone Glucuronide Conjugate (DDEA_Glc)  diffusion extracellular to periplasm (DDEA_GLCtex)
   Di-N-Desethylamiodarone Glucuronide Conjugate (DDEA_Glc) [extracellular space] ⇌ Di-N-Desethylamiodarone Glucuronide Conjugate (DDEA_Glc) [periplasm]

405. Glucuronate transport in via proton symport Di-N-Desethylamiodarone Glucuronide Conjugate (DDEA_Glc), periplasmatic (DDEA_GLCt2pp)
   Di-N-Desethylamiodarone Glucuronide Conjugate (DDEA_Glc) [periplasm] + H+ [periplasm] → Di-N-Desethylamiodarone Glucuronide Conjugate (DDEA_Glc) [cytosol] + H+ [cytosol]

406. beta-glucuronidase reaction product export Di-N-Desethylamiodarone (DDEA), periplasmatic (DDEAtepp)
   Di-N-Desethylamiodarone (DDEA) [cytosol] → Di-N-Desethylamiodarone (DDEA) [periplasm]

407. Di-N-Desethylamiodarone (DDEA)  diffusion extracellular to periplasm (DDEAtex)
   Di-N-Desethylamiodarone (DDEA) [extracellular space] ⇌ Di-N-Desethylamiodarone (DDEA) [periplasm]

408. Desmethylastemozole Glucuronide diffusion extracellular to periplasm (DES_ASTZL_GLCtex)
   Desmethylastemozole Glucuronide [extracellular space] ⇌ Desmethylastemozole Glucuronide [periplasm]

409. Glucuronate transport in via proton symport Desmethylastemozole Glucuronide, periplasmatic (DES_ASTZL_GLCt2pp)
   Desmethylastemozole Glucuronide [periplasm] + H+ [periplasm] → Desmethylastemozole Glucuronide [cytosol] + H+ [cytosol]

410. beta-glucuronidase reaction product export Desmethylastemizole, periplasmatic (DES_ASTZLtepp)
   Desmethylastemizole [cytosol] → Desmethylastemizole [periplasm]

411. Desmethylastemizole diffusion extracellular to periplasm (DES_ASTZLtex)
   Desmethylastemizole [extracellular space] ⇌ Desmethylastemizole [periplasm]

412. Gemcitabine diffusion extracellular to periplasm (DFDCYTDtex)
   Gemcitabine [extracellular space] ⇌ Gemcitabine [periplasm]

413. Cytidine Deaminase (Gemcitabine), periplasmatic (DFDCYTDDepp)
   Gemcitabine + H2O + H+ → 2,2-Difluorodeoxyuridine + Ammonium  (periplasm)

414. 2,2-Difluorodeoxyuridine diffusion extracellular to periplasm (DFDURItex)
   2,2-Difluorodeoxyuridine [extracellular space] ⇌ 2,2-Difluorodeoxyuridine [periplasm]

415. glycochenodeoxycholate diffusion extracellular to periplasm (DGCHOLtex)
   glycochenodeoxycholate [extracellular space] ⇌ glycochenodeoxycholate [periplasm]

416. Deoxyguanosine diffusion extracellular to periplasm (DGSNtex)
   Deoxyguanosine [extracellular space] ⇌ Deoxyguanosine [periplasm]

417. deoxyguanosine transport in via proton symport, periplasmatic (DGSNt2pp)
   Deoxyguanosine [periplasm] + H+ [periplasm] → Deoxyguanosine [cytosol] + H+ [cytosol]

418. 5,6-Dihydro-5-fluorouracil diffusion extracellular to periplasm (DH5FURAtex)
   5,6-Dihydro-5-fluorouracil [extracellular space] ⇌ 5,6-Dihydro-5-fluorouracil [periplasm]

419. 5,6-Dihydro 5-Fluoro Uracil Transport via Faciliated Diffusion, periplasmatic (DH5FURAtpp)
   5,6-Dihydro-5-fluorouracil [periplasm] ⇌ 5,6-Dihydro-5-fluorouracil [cytosol]

420. 2,3-dihydroxicinnamic acid diffusion extracellular to periplasm (DHCINNMtex)
   2,3-dihydroxicinnamic acid [extracellular space] ⇌ 2,3-dihydroxicinnamic acid [periplasm]

421. 2,3-dihydroxicinnamic acid transport in via proton symport reversible, periplasmatic (DHCINNMt2rpp)
   2,3-dihydroxicinnamic acid [periplasm] + H+ [periplasm] ⇌ 2,3-dihydroxicinnamic acid [cytosol] + H+ [cytosol]

422. 3-(2,3-Dihydroxyphenyl)propanoate diffusion extracellular to periplasm (DHPPPNtex)
   3-(2,3-Dihydroxyphenyl)propanoate [extracellular space] ⇌ 3-(2,3-Dihydroxyphenyl)propanoate [periplasm]

423. 3-(2,3-Dihydroxyphenyl)propanoate transport in via proton symport reversible, periplasmatic (DHPPPNt2rpp)
   3-(2,3-Dihydroxyphenyl)propanoate [periplasm] + H+ [periplasm] ⇌ 3-(2,3-Dihydroxyphenyl)propanoate [cytosol] + H+ [cytosol]

424. Digoxin 16-Glucuronide diffusion extracellular to periplasm (DIGOXIN_GLCtex)
   Digoxin 16-Glucuronide [extracellular space] ⇌ Digoxin 16-Glucuronide [periplasm]

425. Glucuronate transport in via proton symport Digoxin 16-Glucuronide, periplasmatic (DIGOXIN_GLCt2pp)
   Digoxin 16-Glucuronide [periplasm] + H+ [periplasm] → Digoxin 16-Glucuronide [cytosol] + H+ [cytosol]

426. beta-glucuronidase reaction product export Digoxin, periplasmatic (DIGOXINtepp)
   Digoxin [cytosol] → Digoxin [periplasm]

427. Digoxin diffusion extracellular to periplasm (DIGOXINtex)
   Digoxin [extracellular space] ⇌ Digoxin [periplasm]

428. Deoxyinosine diffusion extracellular to periplasm (DINtex)
   Deoxyinosine [extracellular space] ⇌ Deoxyinosine [periplasm]

429. deoxyinosine transport in via proton symport, periplasmatic (DINSt2pp)
   Deoxyinosine [periplasm] + H+ [periplasm] → Deoxyinosine [cytosol] + H+ [cytosol]

430. Deleobuvir Glucuronide diffusion extracellular to periplasm (DLB_GLCtex)
   Deleobuvir Glucuronide [extracellular space] ⇌ Deleobuvir Glucuronide [periplasm]

431. Glucuronate transport in via proton symport Deleobuvir Glucuronide, periplasmatic (DLB_GLCt2pp)
   Deleobuvir Glucuronide [periplasm] + H+ [periplasm] → Deleobuvir Glucuronide [cytosol] + H+ [cytosol]

432. beta-glucuronidase reaction product export Deleobuvir, periplasmatic (DLBtepp)
   Deleobuvir [cytosol] → Deleobuvir [periplasm]

433. Deleobuvir diffusion extracellular to periplasm (DLBtex)
   Deleobuvir [extracellular space] ⇌ Deleobuvir [periplasm]

434. Dimethylamine diffusion extracellular to periplasm (DMAtex)
   Dimethylamine [extracellular space] ⇌ Dimethylamine [periplasm]

435. Dimethylamine transport via proton symport, reversible, periplasmatic (DMAt2rpp)
   Dimethylamine [periplasm] + H+ [periplasm] ⇌ Dimethylamine [cytosol] + H+ [cytosol]

436. Dimethyl sulfoxide diffusion extracellular to periplasm (DMSOtex)
   Dimethyl sulfoxide [extracellular space] ⇌ Dimethyl sulfoxide [periplasm]

437. Dimethyl sulfide diffusion extracellular to periplasm (DMStex)
   Dimethyl sulfide [extracellular space] ⇌ Dimethyl sulfide [periplasm]

438. beta-glucuronidase reaction product export 5-O-Desmethyl Donepezil, periplasmatic (DNPZ_5DEStepp)
   5-O-Desmethyl Donepezil [cytosol] → 5-O-Desmethyl Donepezil [periplasm]

439. 5-O-Desmethyl Donepezil diffusion extracellular to periplasm (DNPZ_5DEStex)
   5-O-Desmethyl Donepezil [extracellular space] ⇌ 5-O-Desmethyl Donepezil [periplasm]

440. beta-glucuronidase reaction product export 6-O-Desmethyldonepezil, periplasmatic (DNPZ_6DEStepp)
   6-O-Desmethyldonepezil [cytosol] → 6-O-Desmethyldonepezil [periplasm]

441. 6-O-Desmethyldonepezil diffusion extracellular to periplasm (DNPZ_6DEStex)
   6-O-Desmethyldonepezil [extracellular space] ⇌ 6-O-Desmethyldonepezil [periplasm]

442. Donepezil Metabolite M11 diffusion extracellular to periplasm (DNPZ_M11tex)
   Donepezil Metabolite M11 [extracellular space] ⇌ Donepezil Metabolite M11 [periplasm]

443. Glucuronate transport in via proton symport Donepezil Metabolite M11, periplasmatic (DNPZ_M11t2pp)
   Donepezil Metabolite M11 [periplasm] + H+ [periplasm] → Donepezil Metabolite M11 [cytosol] + H+ [cytosol]

444. Donepezil Metabolite M12 diffusion extracellular to periplasm (DNPZ_M12tex)
   Donepezil Metabolite M12 [extracellular space] ⇌ Donepezil Metabolite M12 [periplasm]

445. Glucuronate transport in via proton symport Donepezil Metabolite M12, periplasmatic (DNPZ_M12t2pp)
   Donepezil Metabolite M12 [periplasm] + H+ [periplasm] → Donepezil Metabolite M12 [cytosol] + H+ [cytosol]

446. Donepezil Metabolite M13 diffusion extracellular to periplasm (DNPZ_M13tex)
   Donepezil Metabolite M13 [extracellular space] ⇌ Donepezil Metabolite M13 [periplasm]

447. Glucuronate transport in via proton symport Donepezil Metabolite M13, periplasmatic (DNPZ_M13t2pp)
   Donepezil Metabolite M13 [periplasm] + H+ [periplasm] → Donepezil Metabolite M13 [cytosol] + H+ [cytosol]

448. Donepezil Metabolite M14 diffusion extracellular to periplasm (DNPZ_M14tex)
   Donepezil Metabolite M14 [extracellular space] ⇌ Donepezil Metabolite M14 [periplasm]

449. Glucuronate transport in via proton symport Donepezil Metabolite M14, periplasmatic (DNPZ_M14t2pp)
   Donepezil Metabolite M14 [periplasm] + H+ [periplasm] → Donepezil Metabolite M14 [cytosol] + H+ [cytosol]

450. beta-glucuronidase reaction product export Donepezil Metabolite M9, periplasmatic (DNPZ_M9tepp)
   Donepezil Metabolite M9 [cytosol] → Donepezil Metabolite M9 [periplasm]

451. Donepezil Metabolite M9 diffusion extracellular to periplasm (DNPZ_M9tex)
   Donepezil Metabolite M9 [extracellular space] ⇌ Donepezil Metabolite M9 [periplasm]

452. Etravarine Dihydroxylated Glucuronide diffusion extracellular to periplasm (DOH_ETR_GLCtex)
   Etravarine Dihydroxylated Glucuronide [extracellular space] ⇌ Etravarine Dihydroxylated Glucuronide [periplasm]

453. Glucuronate transport in via proton symport Etravarine Dihydroxylated Glucuronide, periplasmatic (DOH_ETR_GLCt2pp)
   Etravarine Dihydroxylated Glucuronide [periplasm] + H+ [periplasm] → Etravarine Dihydroxylated Glucuronide [cytosol] + H+ [cytosol]

454. beta-glucuronidase reaction product export Etravarine Dihydroxylated (M4  M5  M6), periplasmatic (DOH_ETRtepp)
   Etravarine Dihydroxylated (M4, M5, M6) [cytosol] → Etravarine Dihydroxylated (M4, M5, M6) [periplasm]

455. Etravarine Dihydroxylated (M4, M5, M6) diffusion extracellular to periplasm (DOH_ETRtex)
   Etravarine Dihydroxylated (M4, M5, M6) [extracellular space] ⇌ Etravarine Dihydroxylated (M4, M5, M6) [periplasm]

456. Dihydroxyvoriconazole Glucuronide diffusion extracellular to periplasm (DOH_VCZ_GLCtex)
   Dihydroxyvoriconazole Glucuronide [extracellular space] ⇌ Dihydroxyvoriconazole Glucuronide [periplasm]

457. Glucuronate transport in via proton symport Dihydroxyvoriconazole Glucuronide, periplasmatic (DOH_VCZ_GLCt2pp)
   Dihydroxyvoriconazole Glucuronide [periplasm] + H+ [periplasm] → Dihydroxyvoriconazole Glucuronide [cytosol] + H+ [cytosol]

458. beta-glucuronidase reaction product export Dihydroxyvoriconazole, periplasmatic (DOH_VCZtepp)
   Dihydroxyvoriconazole [cytosol] → Dihydroxyvoriconazole [periplasm]

459. Dihydroxyvoriconazole diffusion extracellular to periplasm (DOH_VCZtex)
   Dihydroxyvoriconazole [extracellular space] ⇌ Dihydroxyvoriconazole [periplasm]

460. 2-deoxy-D-ribose diffusion extracellular to periplasm (DRIBtex)
   2-deoxy-D-ribose [extracellular space] ⇌ 2-deoxy-D-ribose [periplasm]

461. Deoxyribose transport via ABC system, periplasmatic (DRIBabcpp)
   ATP [cytosol] + 2-deoxy-D-ribose [periplasm] + H2O [cytosol] → ADP [cytosol] + 2-deoxy-D-ribose [cytosol] + H+ [cytosol] + phosphate [cytosol]

462. Deoxyuridine diffusion extracellular to periplasm (DURItex)
   Deoxyuridine [extracellular space] ⇌ Deoxyuridine [periplasm]

463. deoxyuridine transport in via proton symport, periplasmatic (DURIt2pp)
   Deoxyuridine [periplasm] + H+ [periplasm] → Deoxyuridine [cytosol] + H+ [cytosol]

464. Dextrorphan O-Glucuronide diffusion extracellular to periplasm (DXO_GLCtex)
   Dextrorphan O-Glucuronide [extracellular space] ⇌ Dextrorphan O-Glucuronide [periplasm]

465. Glucuronate transport in via proton symport Dextrorphan O-Glucuronide, periplasmatic (DXO_GLCt2pp)
   Dextrorphan O-Glucuronide [periplasm] + H+ [periplasm] → Dextrorphan O-Glucuronide [cytosol] + H+ [cytosol]

466. beta-glucuronidase reaction product export Dextrorphan, periplasmatic (DXOtepp)
   Dextrorphan [cytosol] → Dextrorphan [periplasm]

467. Dextrorphan diffusion extracellular to periplasm (DXOtex)
   Dextrorphan [extracellular space] ⇌ Dextrorphan [periplasm]

468. Efavirenz Glucuronide diffusion extracellular to periplasm (EFV_GLCtex)
   Efavirenz Glucuronide [extracellular space] ⇌ Efavirenz Glucuronide [periplasm]

469. Glucuronate transport in via proton symport Efavirenz Glucuronide, periplasmatic (EFV_GLCt2pp)
   Efavirenz Glucuronide [periplasm] + H+ [periplasm] → Efavirenz Glucuronide [cytosol] + H+ [cytosol]

470. beta-glucuronidase reaction product export Efavirenz, periplasmatic (EFVtepp)
   Efavirenz [cytosol] → Efavirenz [periplasm]

471. Efavirenz diffusion extracellular to periplasm (EFVtex)
   Efavirenz [extracellular space] ⇌ Efavirenz [periplasm]

472. Eltrombopag Glucuronide (M2) diffusion extracellular to periplasm (ELTR_GLCtex)
   Eltrombopag Glucuronide (M2) [extracellular space] ⇌ Eltrombopag Glucuronide (M2) [periplasm]

473. Glucuronate transport in via proton symport Eltrombopag Glucuronide (M2), periplasmatic (ELTR_GLCt2pp)
   Eltrombopag Glucuronide (M2) [periplasm] + H+ [periplasm] → Eltrombopag Glucuronide (M2) [cytosol] + H+ [cytosol]

474. Eltrombopag M3 (Glucuronide Conjugate) diffusion extracellular to periplasm (ELTR_M3tex)
   Eltrombopag M3 (Glucuronide Conjugate) [extracellular space] ⇌ Eltrombopag M3 (Glucuronide Conjugate) [periplasm]

475. Glucuronate transport in via proton symport Eltrombopag M3 (Glucuronide Conjugate), periplasmatic (ELTR_M3t2pp)
   Eltrombopag M3 (Glucuronide Conjugate) [periplasm] + H+ [periplasm] → Eltrombopag M3 (Glucuronide Conjugate) [cytosol] + H+ [cytosol]

476. Eltrombopag M4 (Glucuronide Conjugate) diffusion extracellular to periplasm (ELTR_M4tex)
   Eltrombopag M4 (Glucuronide Conjugate) [extracellular space] ⇌ Eltrombopag M4 (Glucuronide Conjugate) [periplasm]

477. Glucuronate transport in via proton symport Eltrombopag M4 (Glucuronide Conjugate), periplasmatic (ELTR_M4t2pp)
   Eltrombopag M4 (Glucuronide Conjugate) [periplasm] + H+ [periplasm] → Eltrombopag M4 (Glucuronide Conjugate) [cytosol] + H+ [cytosol]

478. beta-glucuronidase reaction product export Eltrombopag, periplasmatic (ELTRtepp)
   Eltrombopag [cytosol] → Eltrombopag [periplasm]

479. Eltrombopag diffusion extracellular to periplasm (ELTRtex)
   Eltrombopag [extracellular space] ⇌ Eltrombopag [periplasm]

480. 17beta-estradiol 3-glucosiduronic acid diffusion extracellular to periplasm (ESTRADIOLGLCtex)
   17beta-estradiol 3-glucosiduronic acid [extracellular space] ⇌ 17beta-estradiol 3-glucosiduronic acid [periplasm]

481. Glucuronate transport in via proton symport estradiol-17-glucuronide, periplasmatic (ESTRADIOLGLCt2ipp)
   17beta-estradiol 3-glucosiduronic acid [periplasm] + H+ [periplasm] → 17beta-estradiol 3-glucosiduronic acid [cytosol] + H+ [cytosol]

482. beta-glucuronidase reaction product export estradiol, periplasmatic (ESTRADIOLtepp)
   Estradiol c [cytosol] → Estradiol c [periplasm]

483. estradiol diffusion extracellular to periplasm (ESTRADIOLtex)
   Estradiol c [extracellular space] ⇌ Estradiol c [periplasm]

484. 16-Glucuronide-estriol diffusion extracellular to periplasm (ESTRIOLGLCtex)
   16-Glucuronide-estriol [extracellular space] ⇌ 16-Glucuronide-estriol [periplasm]

485. Glucuronate transport in via proton symport estriol-16-glucuronide, periplasmatic (ESTRIOLGLCt2pp)
   16-Glucuronide-estriol [periplasm] + H+ [periplasm] → 16-Glucuronide-estriol [cytosol] + H+ [cytosol]

486. beta-glucuronidase reaction product export estriol, periplasmatic (ESTRIOLtepp)
   Estriol c [cytosol] → Estriol c [periplasm]

487. estriol diffusion extracellular to periplasm (ESTRIOLtex)
   Estriol c [extracellular space] ⇌ Estriol c [periplasm]

488. estrone 3-glucosiduronic acid diffusion extracellular to periplasm (ESTRONEGLCtex)
   estrone 3-glucosiduronic acid [extracellular space] ⇌ estrone 3-glucosiduronic acid [periplasm]

489. Glucuronate transport in via proton symport Estrone-3-glucuronide, periplasmatic (ESTRONEGLCt2pp)
   estrone 3-glucosiduronic acid [periplasm] + H+ [periplasm] → estrone 3-glucosiduronic acid [cytosol] + H+ [cytosol]

490. estrone diffusion extracellular to periplasm (ESTRONEtex)
   Estrone cytosol [extracellular space] ⇌ Estrone cytosol [periplasm]

491. beta-glucuronidase reaction product export estrone, periplasmatic (ESTRONEtpp)
   Estrone cytosol [cytosol] → Estrone cytosol [periplasm]

492. etha[c] diffusion extracellular to periplasm (ETHAtex)
   Ethanolamine [extracellular space] ⇌ Ethanolamine [periplasm]

493. Ethanolamine transport in via proton symport, periplasmatic (ETHAt2pp)
   Ethanolamine [periplasm] + H+ [periplasm] → Ethanolamine [cytosol] + H+ [cytosol]

494. ethanesulfonate diffusion extracellular to periplasm (ETHSO3tex)
   ethanesulfonate [extracellular space] ⇌ ethanesulfonate [periplasm]

495. ethanesulfonate transport via ABC system, periplasmatic (ETHSO3abcpp)
   ATP [cytosol] + ethanesulfonate [periplasm] + H2O [cytosol] → ADP [cytosol] + ethanesulfonate [cytosol] + H+ [cytosol] + phosphate [cytosol]

496. ethanol diffusion extracellular to periplasm (ETOHtex)
   Ethanol [extracellular space] ⇌ Ethanol [periplasm]

497. ethanol reversible transport via proton symport, periplasmatic (ETOHt2rpp)
   Ethanol [periplasm] + H+ [periplasm] ⇌ Ethanol [cytosol] + H+ [cytosol]

498. Ezetimibe Glucuronide diffusion extracellular to periplasm (EZTMB_GLCtex)
   Ezetimibe Glucuronide [extracellular space] ⇌ Ezetimibe Glucuronide [periplasm]

499. Glucuronate transport in via proton symport Ezetimibe Glucuronide, periplasmatic (EZTMB_GLCt2pp)
   Ezetimibe Glucuronide [periplasm] + H+ [periplasm] → Ezetimibe Glucuronide [cytosol] + H+ [cytosol]

500. beta-glucuronidase reaction product export Ezetimibe, periplasmatic (EZTMBtepp)
   Ezetimibe [cytosol] → Ezetimibe [periplasm]

501. Ezetimibe diffusion extracellular to periplasm (EZTMBtex)
   Ezetimibe [extracellular space] ⇌ Ezetimibe [periplasm]

502. formaldehyde diffusion extracellular to periplasm (FALDtex)
   formaldehyde [extracellular space] ⇌ formaldehyde [periplasm]

503. Free Diffusion, periplasmatic (r1421pp)
   formaldehyde [periplasm] ⇌ formaldehyde [cytosol]

504. 5-Fluorocytosine diffusion extracellular to periplasm (FCSNtex)
   5-Fluorocytosine [extracellular space] ⇌ 5-Fluorocytosine [periplasm]

505. 5-fluorocytosine transport via Faciliated Diffusion, periplasmatic (FCSNtpp)
   5-Fluorocytosine [periplasm] ⇌ 5-Fluorocytosine [cytosol]

506. Fe2+ diffusion extracellular to periplasm (FE2tex)
   Fe2+ [extracellular space] ⇌ Fe2+ [periplasm]

507. iron (II) transport via ABC system, periplasmatic (FE2abcpp)
   ATP [cytosol] + Fe2+ [periplasm] + H2O [cytosol] → ADP [cytosol] + Fe2+ [cytosol] + H+ [cytosol] + phosphate [cytosol]

508. Fe3+ diffusion extracellular to periplasm (FE3tex)
   Fe3+ [extracellular space] ⇌ Fe3+ [periplasm]

509. iron (III) transport via ABC system, periplasmatic (FE3abcpp), EC 3.6.3.30
   ATP [cytosol] + Fe3+ [periplasm] + H2O [cytosol] → ADP [cytosol] + Fe3+ [cytosol] + H+ [cytosol] + phosphate [cytosol]

510. iron III transport, periplasmatic (FE3t4pp)
   Fe3+ [periplasm] → Fe3+ [cytosol]

511. Ferrichrome diffusion extracellular to periplasm (FECRMtex)
   Ferrichrome [extracellular space] ⇌ Ferrichrome [periplasm]

512. Ferrichrome transport via ABC module, periplasmatic (FECRMabcpp), EC 3.6.3.34
   ATP [cytosol] + Ferrichrome [periplasm] + H2O [cytosol] → ADP [cytosol] + Ferrichrome [cytosol] + H+ [cytosol] + phosphate [cytosol]

513. Folate secretion, periplasmatic (FOLtepp)
   Folate [cytosol] → Folate [periplasm]

514. Folate diffusion extracellular to periplasm (FOLtex)
   Folate [extracellular space] ⇌ Folate [periplasm]

515. Formate diffusion extracellular to periplasm (FORtex)
   Formate [extracellular space] ⇌ Formate [periplasm]

516. formate transport in via proton symport, periplasmatic (FORt2rpp)
   Formate [periplasm] + H+ [periplasm] ⇌ Formate [cytosol] + H+ [cytosol]

517. D-Fructuronate diffusion extracellular to periplasm (FRUURtex)
   D-Fructuronate [extracellular space] ⇌ D-Fructuronate [periplasm]

518. D-fructuronate transport via proton symport, reversible, periplasmatic (FRUURt2rpp)
   D-Fructuronate [periplasm] + H+ [periplasm] ⇌ D-Fructuronate [cytosol] + H+ [cytosol]

519. D-Fructose diffusion extracellular to periplasm (FRUtex)
   D-Fructose [extracellular space] ⇌ D-Fructose [periplasm]

520. D-fructose transport via PEP:Pyr PTS, periplasmatic (FRUptspp)
   D-Fructose [periplasm] + Phosphoenolpyruvate [cytosol] → D-Fructose 1-phosphate [cytosol] + Pyruvate [cytosol]

521. L-Fucose 1-phosphate diffusion extracellular to periplasm (FUC1P_Ltex)
   L-Fucose 1-phosphate [extracellular space] ⇌ L-Fucose 1-phosphate [periplasm]

522. Fucose 1-phosphate transport via phosphate antiport, periplasmatic (F1PPtpp)
   L-Fucose 1-phosphate [periplasm] + 2 phosphate [cytosol] ⇌ L-Fucose 1-phosphate [cytosol] + 2 phosphate [periplasm]

523. Fumarate diffusion extracellular to periplasm (FUMtex)
   Fumarate [extracellular space] ⇌ Fumarate [periplasm]

524. Fumarate transport via proton symport (2 H), periplasmatic (FUMt2_2pp)
   Fumarate [periplasm] + 2 H+ [periplasm] → Fumarate [cytosol] + 2 H+ [cytosol]

525. Fumarate transport via diffusion, periplasmatic (FUMtpp)
   Fumarate [cytosol] ⇌ Fumarate [periplasm]

526. fumarate irreversible transport via symport, periplasmatic (FUMt2pp)
   Fumarate [periplasm] + H+ [periplasm] → Fumarate [cytosol] + H+ [cytosol]

527. fluvstatin-glucuronide diffusion extracellular to periplasm (FVSGLUCtex)
   fluvstatin-glucuronide [extracellular space] ⇌ fluvstatin-glucuronide [periplasm]

528. Glucuronate transport in via proton symport fluvstatin-glucuronide, periplasmatic (FVSGLUCt2pp)
   fluvstatin-glucuronide [periplasm] + H+ [periplasm] → fluvstatin-glucuronide [cytosol] + H+ [cytosol]

529. des-isopropyl-dihydro-fluvastatin-tetranor-glucuronide diffusion extracellular to periplasm (FVSTETGLUtex)
   des-isopropyl-dihydro-fluvastatin-tetranor-glucuronide [extracellular space] ⇌ des-isopropyl-dihydro-fluvastatin-tetranor-glucuronide [periplasm]

530. Glucuronate transport in via proton symport des-isopropyl-dihydro-fluvastatin-tetranor-glucuronide, periplasmatic (FVSTETGLUt2pp)
   des-isopropyl-dihydro-fluvastatin-tetranor-glucuronide [periplasm] + H+ [periplasm] → des-isopropyl-dihydro-fluvastatin-tetranor-glucuronide [cytosol] + H+ [cytosol]

531. beta-glucuronidase reaction product export des-isopropyl-dihydro-fluvastatin-tetranor, periplasmatic (FVSTETtepp)
   des-isopropyl-dihydro-fluvastatin-tetranor [cytosol] → des-isopropyl-dihydro-fluvastatin-tetranor [periplasm]

532. des-isopropyl-dihydro-fluvastatin-tetranor diffusion extracellular to periplasm (FVSTETtex)
   des-isopropyl-dihydro-fluvastatin-tetranor [extracellular space] ⇌ des-isopropyl-dihydro-fluvastatin-tetranor [periplasm]

533. beta-glucuronidase reaction product export fluvastatin, periplasmatic (FVStepp)
   fluvastatin [cytosol] → fluvastatin [periplasm]

534. fluvastatin diffusion extracellular to periplasm (FVStex)
   fluvastatin [extracellular space] ⇌ fluvastatin [periplasm]

535. D-Glucose 6-phosphate diffusion extracellular to periplasm (G6Ptex)
   D-Glucose 6-phosphate [extracellular space] ⇌ D-Glucose 6-phosphate [periplasm]

536. Glucose-6-phosphate transport via phosphate antiport, periplasmatic (G6Pt6_2pp)
   D-Glucose 6-phosphate [periplasm] + 2 phosphate [cytosol] → D-Glucose 6-phosphate [cytosol] + 2 phosphate [periplasm]

537. D-Galactonate diffusion extracellular to periplasm (GALCTN_Dtex)
   D-Galactonate [extracellular space] ⇌ D-Galactonate [periplasm]

538. D-galactonate transport via proton symport, reversible, periplasmatic (GALCTNt2rpp)
   D-Galactonate [periplasm] + H+ [periplasm] ⇌ D-Galactonate [cytosol] + H+ [cytosol]

539. D-Galactarate diffusion extracellular to periplasm (GALCT_Dtex)
   D-Galactarate [extracellular space] ⇌ D-Galactarate [periplasm]

540. galactarate transport in via proton symport, periplasmatic (GALACtpp)
   D-Galactarate [periplasm] + H+ [periplasm] ⇌ D-Galactarate [cytosol] + H+ [cytosol]

541. galactitol diffusion extracellular to periplasm (GALTtex)
   galactitol [extracellular space] ⇌ galactitol [periplasm]

542. Galactitol transport via PEP:Pyr PTS, periplasmatic (GALTptspp)
   galactitol [periplasm] + Phosphoenolpyruvate [cytosol] → Galactitol 1-phosphate [cytosol] + Pyruvate [cytosol]

543. galacturonate transport in via proton symport, periplasmatic (GALURt2rpp)
   D-Galacturonate [cytosol] + H+ [cytosol] ⇌ D-Galacturonate [periplasm] + H+ [periplasm]

544. D-Galacturonate diffusion extracellular to periplasm (GALURtex)
   D-Galacturonate [extracellular space] ⇌ D-Galacturonate [periplasm]

545. D-Galactose diffusion extracellular to periplasm (GALtex)
   D-Galactose [extracellular space] ⇌ D-Galactose [periplasm]

546. D-galactose transport via ABC system, periplasmatic (GALabcpp), EC 3.6.3.17
   ATP [cytosol] + D-Galactose [periplasm] + H2O [cytosol] → ADP [cytosol] + D-Galactose [cytosol] + H+ [cytosol] + phosphate [cytosol]

547. Galactose Transport (Uniport), periplasmatic (GALt1rpp)
   D-Galactose [periplasm] ⇌ D-Galactose [cytosol]

548. D-Galactose Transport via Proton Symport, periplasmatic (GALt2_2ipp)
   D-Galactose [periplasm] + 2 H+ [periplasm] → D-Galactose [cytosol] + 2 H+ [cytosol]

549. D-Glucosamine diffusion extracellular to periplasm (GAMtex)
   D-Glucosamine [extracellular space] ⇌ D-Glucosamine [periplasm]

550. D-glucosamine transport via PEP:Pyr PTS, periplasmatic (GAMptspp)
   D-Glucosamine [periplasm] + Phosphoenolpyruvate [cytosol] → D-Glucosamine 6-phosphate [cytosol] + Pyruvate [cytosol]

551. gamma-butyrobetaine transport, periplasmatic (GBBTNtpp)
   gamma-butyrobetaine [cytosol] → gamma-butyrobetaine [periplasm]

552. Glycocholate diffusion extracellular to periplasm (GCHOLAtex)
   glycocholate [extracellular space] ⇌ glycocholate [periplasm]

553. glucuronide-conjugate of 3-methoxy-acetaminophen diffusion extracellular to periplasm (GLC3MEACPtex)
   glucuronide-conjugate of 3-methoxy-acetaminophen [extracellular space] ⇌ glucuronide-conjugate of 3-methoxy-acetaminophen [periplasm]

554. Glucuronate transport in via proton symport glucuronide-conjugate of 3-methoxy-acetaminophen, periplasmatic (GLC3MEACPt2pp)
   glucuronide-conjugate of 3-methoxy-acetaminophen [periplasm] + H+ [periplasm] → glucuronide-conjugate of 3-methoxy-acetaminophen [cytosol] + H+ [cytosol]

555. D-gluconate diffusion extracellular to periplasm (GLCNtex)
   D-gluconate [extracellular space] ⇌ D-gluconate [periplasm]

556. D-gluconate transport via proton symport, reversible, periplasmatic (GLCNt2rpp)
   D-gluconate [periplasm] + H+ [periplasm] ⇌ D-gluconate [cytosol] + H+ [cytosol]

557. D-glucarate(2-) diffusion extracellular to periplasm (GLCRtex)
   D-glucarate(2-) [extracellular space] ⇌ D-glucarate(2-) [periplasm]

558. glucarate transport in via proton symport, periplasmatic (GLCRt2pp)
   D-glucarate(2-) [periplasm] + H+ [periplasm] ⇌ D-glucarate(2-) [cytosol] + H+ [cytosol]

559. D-glucuronate diffusion extracellular to periplasm (GLCURtex)
   D-glucuronate [extracellular space] ⇌ D-glucuronate [periplasm]

560. glucuronate transport in via proton symport, periplasmatic (GLCURt2rpp)
   D-glucuronate [periplasm] + H+ [periplasm] ⇌ D-glucuronate [cytosol] + H+ [cytosol]

561. D-glucose diffusion extracellular to periplasm (GLC_Dtex)
   D-glucose [extracellular space] ⇌ D-glucose [periplasm]

562. D-glucose transport via ABC system, periplasmatic (GLCabcpp), EC 3.6.3.17
   ATP [cytosol] + D-glucose [periplasm] + H2O [cytosol] → ADP [cytosol] + D-glucose [cytosol] + H+ [cytosol] + phosphate [cytosol]

563. D-glucose transport via PEP:Pyr PTS, periplasmatic (GLCptspp)
   D-glucose [periplasm] + Phosphoenolpyruvate [cytosol] → D-Glucose 6-phosphate [cytosol] + Pyruvate [cytosol]

564. L-glutamine diffusion extracellular to periplasm (GLN_Ltex)
   L-glutamine [extracellular space] ⇌ L-glutamine [periplasm]

565. L-glutamine transport via ABC system, periplasmatic (GLNabcpp), EC 3.6.3.21
   ATP [cytosol] + L-glutamine [periplasm] + H2O [cytosol] → ADP [cytosol] + L-glutamine [cytosol] + H+ [cytosol] + phosphate [cytosol]

566. L-glutamine reversible transport via proton symport, periplasmatic (GLNt2rpp)
   L-glutamine [periplasm] + H+ [periplasm] ⇌ L-glutamine [cytosol] + H+ [cytosol]

567. Galantamine Glucuronide diffusion extracellular to periplasm (GLTMN_GLCtex)
   Galantamine Glucuronide [extracellular space] ⇌ Galantamine Glucuronide [periplasm]

568. Glucuronate transport in via proton symport Galantamine Glucuronide, periplasmatic (GLTMN_GLCt2pp)
   Galantamine Glucuronide [periplasm] + H+ [periplasm] → Galantamine Glucuronide [cytosol] + H+ [cytosol]

569. beta-glucuronidase reaction product export Galantamine, periplasmatic (GLTMNtepp)
   Galantamine [cytosol] → Galantamine [periplasm]

570. Galantamine diffusion extracellular to periplasm (GLTMNtex)
   Galantamine [extracellular space] ⇌ Galantamine [periplasm]

571. L-glutamate diffusion extracellular to periplasm (GLU_Ltex)
   L-glutamate [extracellular space] ⇌ L-glutamate [periplasm]

572. L-glutamate transport via ABC system, periplasmatic (GLUabcpp), EC 3.6.3.21
   ATP [cytosol] + L-glutamate [periplasm] + H2O [cytosol] → ADP [cytosol] + L-glutamate [cytosol] + H+ [cytosol] + phosphate [cytosol]

573. L-glutamate transport in via proton symport, periplasmatic (GLUt2pp)
   L-glutamate [periplasm] + H+ [periplasm] → L-glutamate [cytosol] + H+ [cytosol]

574. Major Facilitator (Mfs) Tcdb:2.A.18.6.3, periplasmatic (r1144pp)
   L-glutamate [periplasm] + Sodium [periplasm] → L-glutamate [cytosol] + Sodium [cytosol]